pyruvate fermentation to propanoate I in Alistipes putredinis DSM 17216
Subsystem of Generated by homology with MetaCyc database (JunGeng/Microbiota-D3), a genome-scale metabolic model of Alistipes putredinis DSM 17216. It holds 6 reactions and 8 genes.

reaction | equation | compartment | EC | gene rule | PMID
FUMHYDR-RXN: fumarase;fumarate hydratase;fumarase C;fumarase A;fumarase B | (S)-malate <=> fumarate + H2O | system | 4.2.1.2 | ALIPUT_RS09610 [WP_004329707.1] | -
R601-RXN: fumarate reductase | fumarate + MQH2 <=> Menaquinones + succinate | system | 1.3.5.4 | ALIPUT_RS10090 [WP_004329820.1] | -
RXN0-268: propionyl-CoA:succinate CoA transferase | propanoyl-CoA + succinate <=> propanoate + succinyl-CoA | system | - | ALIPUT_RS05920 [WP_004328859.1] or ALIPUT_RS05545 [WP_040293499.1] | -
METHYLMALONYL-COA-MUT-RXN: methylmalonyl-CoA mutase | (R)-methylmalonyl-CoA <=> succinyl-CoA | system | 5.4.99.2 | ALIPUT_RS11690 [WP_004330219.1] or scpA [WP_004330220.1] | -
METHYLMALONYL-COA-EPIM-RXN: methylmalonyl-CoA epimerase;DL-methylmalonyl-CoA racemase;methylmalonyl CoA epimerase | (R)-methylmalonyl-CoA <=> (S)-methylmalonyl-CoA | system | 5.1.99.1 | mce [WP_004327876.1] | -
MALATE-DEH-RXN: malate dehydrogenase;malate dehydrogenase (NAD-linked);malate dehydrogenase (NAD) | (S)-malate + NAD+ <=> NADH + oxaloacetate + H+ | system | 1.1.1.37 | mdh [WP_004328483.1] | -

Genes: ALIPUT_RS09610, ALIPUT_RS05920, ALIPUT_RS05545, ALIPUT_RS10090, ALIPUT_RS11690, scpA, mce, mdh